AGORA2 Streptococcus pneumoniae BS457: Purine catabolism
Organism: Streptococcus pneumoniae BS457
7 reactions and 6 genes.

1. 5aizc decarboxylase (5AIZCDC), EC 4.1.1.21
   5-amino-1-(5-phospho-D-ribosyl)imidazole-4-carboxylate + H+ → 5-amino-1-(5-phospho-D-ribosyl)imidazole + CO2  (cytosol)
   Genes: (CGSSPBS457_RS18260 and CGSSPBS457_RS18265) or CGSSPBS457_RS18260 or CGSSPBS457_RS18265
   MetaNetX MNXR81638

2. Purine-Nucleoside Phosphorylase (Deoxyadenosine) (PUNP2), EC 2.4.2.1
   2-deoxyadenosine + phosphate ⇌ 2-Deoxy-D-ribose 1-phosphate + Adenine  (cytosol)
   Genes: CGSSPBS457_RS19745 or CGSSPBS457_RS19755
   Rhea 27745; KEGG R02557; MetaNetX MNXR103344

3. Purine-Nucleoside Phosphorylase (Deoxyguanosine) (PUNP4), EC 2.4.2.1, 2.4.2.4
   Deoxyguanosine + phosphate ⇌ 2-Deoxy-D-ribose 1-phosphate + Guanine  (cytosol)
   Genes: CGSSPBS457_RS19755 or CGSSPBS457_RS19745
   Rhea 27741; KEGG R01969; MetaNetX MNXR103346

4. Purine-Nucleoside Phosphorylase (Deoxyinosine) (PUNP6), EC 2.4.2.1, 2.4.2.4
   Deoxyinosine + phosphate ⇌ 2-Deoxy-D-ribose 1-phosphate + Hypoxanthine  (cytosol)
   Genes: CGSSPBS457_RS19745 or CGSSPBS457_RS19755
   Rhea 27753; KEGG R02748; MetaNetX MNXR103348

5. Purine-Nucleoside Phosphorylase (Inosine) (PUNP5), EC 2.4.2.1, 2.4.2.15
   Inosine + phosphate ⇌ Hypoxanthine + alpha-D-Ribose 1-phosphate  (cytosol)
   Genes: CGSSPBS457_RS19755 or CGSSPBS457_RS19745
   Rhea 27649; KEGG R01863; MetaNetX MNXR103347

6. Purine-Nucleoside Phosphorylase (Guanosine) (PUNP3), EC 2.4.2.1, 2.4.2.15
   Guanosine + phosphate ⇌ Guanine + alpha-D-Ribose 1-phosphate  (cytosol)
   Genes: CGSSPBS457_RS19755 or CGSSPBS457_RS19745
   Rhea 13236; KEGG R02147; MetaNetX MNXR103345

7. xanthine phosphoribosyltransferase (XPPT), EC 2.4.2.22, 2.4.2.8
   5-Phospho-alpha-D-ribose 1-diphosphate + Xanthine → Diphosphate + Xanthosine 5-phosphate  (cytosol)
   Genes: CGSSPBS457_RS15235 or CGSSPBS457_RS13390
   KEGG R02142; MetaNetX MNXR105243

Genes: CGSSPBS457_RS18260, CGSSPBS457_RS18265, CGSSPBS457_RS19745, CGSSPBS457_RS19755, CGSSPBS457_RS15235, CGSSPBS457_RS13390